Microbial metabolism in diverse environments - Dyella sp. M7H15-1 (part 2 of 2)
KEGG pathway dye01120
Organism: Dyella sp. M7H15-1 (Prokaryotes > Bacteria > other Gammaproteobacteria > Dyella)
Projected from a reference pathway through KEGG orthologs, so not all of it need apply to this organism.

[Further reactions]
- Fumarate + Acetoacetate <=> 4-Fumarylacetoacetate. Acetoacetate + Fumarate <=> 4-Fumarylacetoacetate + H2O (R01364, EC 3.7.1.2). Catalysed by fumarylacetoacetate (FAA) hydrolase: EO087_06450.
- Pyruvate <=> Phosphoenolpyruvate. ATP + Pyruvate <=> ADP + Phosphoenolpyruvate (R00200, EC 2.7.1.40). Catalysed by pyruvate kinase: pyk (EO087_06420).
- Pyruvate <=> Acetyl-CoA. Pyruvate + CoA + NAD+ <=> Acetyl-CoA + CO2 + NADH + H+ (R00209, EC 1.2.1.104). Catalysed by pyruvate dehydrogenase E1 component: aceE (EO087_12800); dihydrolipoyl dehydrogenase: lpdA (EO087_07465), lpdA (EO087_12720); pyruvate dehydrogenase E2 component (dihydrolipoyllysine-residue acetyltransferase): aceF (EO087_12725).
- Succinate semialdehyde <=> Succinate. Succinate semialdehyde + NAD+ + H2O <=> Succinate + NADH + H+ (R00713, EC 1.2.1.16). Catalysed by succinate-semialdehyde dehydrogenase / glutarate-semialdehyde dehydrogenase: EO087_01985.
- Succinate semialdehyde <=> Succinate. Succinate semialdehyde + NADP+ + H2O <=> Succinate + NADPH + H+ (R00714, EC 1.2.1.16, 1.2.1.79). Catalysed by succinate-semialdehyde dehydrogenase / glutarate-semialdehyde dehydrogenase: EO087_01985.
- Oxaloacetate <=> Phosphoenolpyruvate. GTP + Oxaloacetate <=> GDP + Phosphoenolpyruvate + CO2 (R00431, EC 4.1.1.32). Catalysed by phosphoenolpyruvate carboxykinase (GTP): EO087_01165.
- Oxaloacetate <=> Phosphoenolpyruvate. ITP + Oxaloacetate <=> IDP + Phosphoenolpyruvate + CO2 (R00726, EC 4.1.1.32). Catalysed by phosphoenolpyruvate carboxykinase (GTP): EO087_01165.
- L-Glutamate <=> 2-Oxoglutarate. L-Glutamate + NAD+ + H2O <=> 2-Oxoglutarate + Ammonia + NADH + H+ (R00243, EC 1.4.1.2). Catalysed by glutamate dehydrogenase: EO087_07130.
- 2-Oxoglutarate <=> Succinyl-CoA. 2-Oxoglutarate + CoA + NAD+ <=> Succinyl-CoA + CO2 + NADH + H+ (R08549, EC 1.2.1.105). Catalysed by 2-oxoglutarate dehydrogenase E1 component: EO087_07455; dihydrolipoyl dehydrogenase: lpdA; 2-oxoglutarate dehydrogenase E2 component (dihydrolipoamide succinyltransferase): odhB (EO087_07460).
- 4-Aminobutanoate <=> Succinate semialdehyde. 4-Aminobutanoate + 2-Oxoglutarate <=> Succinate semialdehyde + L-Glutamate (R01648, EC 2.6.1.19). Catalysed by 4-aminobutyrate aminotransferase / (S)-3-amino-2-methylpropionate transaminase / 5-aminovalerate transaminase: EO087_15570.
- L-Glutamate <=> L-Glutamyl-tRNA(Glu). tRNA(Glu) + L-Glutamate + ATP <=> L-Glutamyl-tRNA(Glu) + Diphosphate + AMP (R05578, EC 6.1.1.17). Catalysed by glutamyl-tRNA synthetase: EO087_05190.
- L-Glutamyl-tRNA(Glu) <=> (S)-4-Amino-5-oxopentanoate. L-Glutamyl-tRNA(Glu) + NADPH + H+ <=> (S)-4-Amino-5-oxopentanoate + tRNA(Glu) + NADP+ (R04109, EC 1.2.1.70). Catalysed by glutamyl-tRNA reductase: EO087_15150.
- (S)-4-Amino-5-oxopentanoate <=> 5-Aminolevulinate. 5-Aminolevulinate <=> (S)-4-Amino-5-oxopentanoate (R02272, EC 5.4.3.8). Catalysed by glutamate-1-semialdehyde 2,1-aminomutase: hemL (EO087_09010).
- 5-Aminolevulinate <=> Porphobilinogen. 2 5-Aminolevulinate <=> Porphobilinogen + 2 H2O (R00036, EC 4.2.1.24). Catalysed by porphobilinogen synthase: hemB (EO087_14000).
- Porphobilinogen <=> Hydroxymethylbilane. 4 Porphobilinogen + H2O <=> Hydroxymethylbilane + 4 Ammonia (R00084, EC 2.5.1.61). Catalysed by hydroxymethylbilane synthase: EO087_11530.
- Hydroxymethylbilane <=> Uroporphyrinogen III. Hydroxymethylbilane <=> Uroporphyrinogen III + H2O (R03165, EC 4.2.1.75). Catalysed by uroporphyrinogen-III synthase: EO087_09515.
- Uroporphyrinogen III <=> Precorrin 2. 2 S-Adenosyl-L-methionine + Uroporphyrinogen III <=> 2 S-Adenosyl-L-homocysteine + Precorrin 2 (R03194, EC 2.1.1.107). Catalysed by uroporphyrin-III C-methyltransferase: EO087_09510.
- Isocitrate <=> 2-Oxoglutarate. Isocitrate + NAD+ <=> 2-Oxoglutarate + CO2 + NADH + H+ (R00709, EC 1.1.1.41). Catalysed by isocitrate dehydrogenase (NAD+): EO087_01645.
- 3-Phospho-D-glycerate <=> 3-Phosphonooxypyruvate. 3-Phospho-D-glycerate + NAD+ <=> 3-Phosphonooxypyruvate + NADH + H+ (R01513, EC 1.1.1.95). Catalysed by D-3-phosphoglycerate dehydrogenase / 2-oxoglutarate reductase: EO087_08105.
- D-Fructose 6-phosphate <=> D-Fructose 1,6-bisphosphate. Diphosphate + D-Fructose 6-phosphate <=> Orthophosphate + D-Fructose 1,6-bisphosphate (R00764, EC 2.7.1.90). Catalysed by ATP-dependent phosphofructokinase / diphosphate-dependent phosphofructokinase: EO087_09090.
- D-Ribose 5-phosphate <=> 5-Phospho-alpha-D-ribose 1-diphosphate. ATP + D-Ribose 5-phosphate <=> AMP + 5-Phospho-alpha-D-ribose 1-diphosphate (R01049, EC 2.7.6.1). Catalysed by ribose-phosphate pyrophosphokinase: EO087_15175.
- Hydrogen sulfide + O-Acetyl-L-serine <=> Acetate + L-Cysteine. O-Acetyl-L-serine + Hydrogen sulfide <=> L-Cysteine + Acetate (R00897, EC 2.5.1.47). Catalysed by cysteine synthase: cysK (EO087_07360).
- L-Serine <=> 5,10-Methylenetetrahydromethanopterin. L-Serine + 5,6,7,8-Tetrahydromethanopterin <=> 5,10-Methylenetetrahydromethanopterin + Glycine + H2O (R09099, EC 2.1.2.1). Catalysed by glycine hydroxymethyltransferase: EO087_07440.
- 2-Phospho-D-glycerate <=> 3-Phospho-D-glycerate (R01518, EC 5.4.2.11). Catalysed by 2,3-bisphosphoglycerate-dependent phosphoglycerate mutase: EO087_10915.
- alpha-D-Glucose 6-phosphate <=> beta-D-Fructose 6-phosphate (R02740, EC 5.3.1.9). Catalysed by glucose-6-phosphate isomerase: EO087_11270.
- Homogentisate <=> 4-Maleylacetoacetate. Homogentisate + Oxygen <=> 4-Maleylacetoacetate (R02519, EC 1.13.11.5). Catalysed by homogentisate 1,2-dioxygenase: EO087_06455.
- 4-Maleylacetoacetate <=> 4-Fumarylacetoacetate (R03181, EC 5.2.1.2). Catalysed by maleylacetoacetate isomerase: maiA (EO087_08580).
- 3-Fumarylpyruvate <=> Fumarate + Pyruvate. 3-Fumarylpyruvate + H2O <=> Fumarate + Pyruvate (R01085, EC 3.7.1.20). Catalysed by fumarylpyruvate hydrolase: EO087_09665.
- S-(Hydroxymethyl)glutathione <=> S-Formylglutathione. S-(Hydroxymethyl)glutathione + NAD+ <=> S-Formylglutathione + NADH + H+ (R06983, EC 1.1.1.284). Catalysed by S-(hydroxymethyl)glutathione dehydrogenase / alcohol dehydrogenase: EO087_04100.
- Formaldehyde <=> 5,10-Methylenetetrahydromethanopterin. 5,6,7,8-Tetrahydromethanopterin + Formaldehyde <=> 5,10-Methylenetetrahydromethanopterin + H2O (R08058, EC 4.2.1.147). Catalysed by 5,6,7,8-tetrahydromethanopterin hydro-lyase: fae (EO087_01975).
- L-Aspartate 4-semialdehyde <=> (2S,4S)-4-Hydroxy-2,3,4,5-tetrahydrodipicolinate. L-Aspartate 4-semialdehyde + Pyruvate <=> (2S,4S)-4-Hydroxy-2,3,4,5-tetrahydrodipicolinate + H2O (R10147, EC 4.3.3.7). Catalysed by 4-hydroxy-tetrahydrodipicolinate synthase: EO087_02300.
- 3-Hydroxypimeloyl-CoA <=> 3-Oxopimeloyl-CoA. 3-Hydroxypimeloyl-CoA + NAD+ <=> 3-Oxopimeloyl-CoA + NADH + H+ (R05305, EC 1.1.1.35). Catalysed by 3-hydroxyacyl-CoA dehydrogenase / enoyl-CoA hydratase / 3-hydroxybutyryl-CoA epimerase: EO087_14565; 3-hydroxyacyl-CoA dehydrogenase: EO087_00905.
- 3-Oxopimeloyl-CoA <=> Glutaryl-CoA. 3-Oxopimeloyl-CoA + CoA <=> Glutaryl-CoA + Acetyl-CoA (R05586, EC 2.3.1.16). Catalysed by acetyl-CoA acyltransferase: EO087_00900.
- Ammonia <=> L-Glutamine. ATP + L-Glutamate + Ammonia <=> ADP + Orthophosphate + L-Glutamine (R00253, EC 6.3.1.2). Catalysed by glutamine synthetase: glnA (EO087_12045).
- 3'-Phosphoadenylyl sulfate <=> Adenylyl sulfate. 3'-Phosphoadenylyl sulfate + H2O <=> Adenylyl sulfate + Orthophosphate (R00508, EC 3.1.3.7). Catalysed by 3'(2'), 5'-bisphosphate nucleotidase: cysQ (EO087_14840).
- O-Succinyl-L-homoserine + Hydrogen sulfide <=> L-Homocysteine + Succinate (R01288, EC 2.5.1.48). Catalysed by cystathionine gamma-synthase: metB (EO087_14175).
- Thiosulfate <=> Sulfite. Thiosulfate + Cyanide ion <=> Sulfite + Thiocyanate (R01931, EC 2.8.1.1). Catalysed by thiosulfate/3-mercaptopyruvate sulfurtransferase: EO087_02405.
- D-Glucose 1-phosphate <=> UDP-glucose. UTP + D-Glucose 1-phosphate <=> Diphosphate + UDP-glucose (R00289, EC 2.7.7.9). Catalysed by UTP--glucose-1-phosphate uridylyltransferase: galU (EO087_03200).
- UDP-glucose <=> UDP-glucuronate. UDP-glucose + H2O + 2 NAD+ <=> UDP-glucuronate + 2 NADH + 2 H+ (R00286, EC 1.1.1.22). Catalysed by UDPglucose 6-dehydrogenase: EO087_14550.
- Ethanol <=> Acetaldehyde. Ethanol + NAD+ <=> Acetaldehyde + NADH + H+ (R00754, EC 1.1.1.1). Catalysed by S-(hydroxymethyl)glutathione dehydrogenase / alcohol dehydrogenase: EO087_04100.
- D-Fructose 1-phosphate <=> Glycerone phosphate. D-Fructose 1-phosphate <=> Glycerone phosphate + D-Glyceraldehyde (R02568, EC 4.1.2.13). Catalysed by fructose-bisphosphate aldolase, class I: EO087_06410.
- beta-D-Glucose <=> beta-D-Glucose 6-phosphate. ATP + beta-D-Glucose <=> ADP + beta-D-Glucose 6-phosphate (R01600, EC 2.7.1.2). Catalysed by glucokinase: glk (EO087_10740), glk (EO087_13990).
- alpha-D-Glucose <=> alpha-D-Glucose 6-phosphate. ATP + alpha-D-Glucose <=> ADP + alpha-D-Glucose 6-phosphate (R01786, EC 2.7.1.2). Catalysed by glucokinase: glk.
- D-Glucose 1-phosphate <=> alpha-D-Glucose 6-phosphate (R00959, EC 5.4.2.2). Catalysed by phosphomannomutase / phosphoglucomutase: EO087_12315, EO087_14120.
- Butanoyl-CoA <=> Crotonoyl-CoA. Butanoyl-CoA + NAD+ <=> Crotonoyl-CoA + NADH + H+ (R01171, EC 1.3.1.44). Catalysed by enoyl-[acyl-carrier protein] reductase / trans-2-enoyl-CoA reductase (NAD+): EO087_02650.
- Benzoyl phosphate <=> Benzoate. Benzoyl phosphate + H2O <=> Benzoate + Orthophosphate (R01421, EC 3.6.1.7). Catalysed by acylphosphatase: EO087_15135.
- Cholesterol <=> Cholest-4-en-3-one. Cholesterol + Oxygen <=> Cholest-4-en-3-one + Hydrogen peroxide (R01459, EC 1.1.3.6). Catalysed by cholesterol oxidase: EO087_09985.
- Pyridoxamine <=> Pyridoxal. Pyridoxamine + H2O + Oxygen <=> Pyridoxal + Ammonia + Hydrogen peroxide (R01710, EC 1.4.3.5). Catalysed by pyridoxamine 5'-phosphate oxidase: pdxH (EO087_15740).
- Pyridoxine <=> Pyridoxal. Pyridoxine + Oxygen <=> Pyridoxal + Hydrogen peroxide (R01711, EC 1.4.3.5). Catalysed by pyridoxamine 5'-phosphate oxidase: pdxH.
- L-Homoserine <=> O-Phospho-L-homoserine. ATP + L-Homoserine <=> ADP + O-Phospho-L-homoserine (R01771, EC 2.7.1.39). Catalysed by homoserine kinase: EO087_10780.
- O-Phospho-L-homoserine <=> L-Threonine. O-Phospho-L-homoserine + H2O <=> L-Threonine + Orthophosphate (R01466, EC 4.2.3.1). Catalysed by threonine synthase: EO087_10785.
- L-Threonine <=> Glycine. L-Threonine <=> Glycine + Acetaldehyde (R00751, EC 4.1.2.48). Catalysed by threonine aldolase: EO087_06890.
- L-Homoserine <=> L-Aspartate 4-semialdehyde. L-Homoserine + NAD+ <=> L-Aspartate 4-semialdehyde + NADH + H+ (R01773, EC 1.1.1.3). Catalysed by homoserine dehydrogenase: EO087_14180.
- L-Homoserine <=> L-Aspartate 4-semialdehyde. L-Homoserine + NADP+ <=> L-Aspartate 4-semialdehyde + NADPH + H+ (R01775, EC 1.1.1.3). Catalysed by homoserine dehydrogenase: EO087_14180.
- L-Homoserine <=> O-Succinyl-L-homoserine. Succinyl-CoA + L-Homoserine <=> CoA + O-Succinyl-L-homoserine (R01777, EC 2.3.1.46). Catalysed by homoserine O-acetyltransferase/O-succinyltransferase: EO087_08020, EO087_14170.
- (S)-Lactaldehyde <=> (S)-Lactate. (S)-Lactaldehyde + NAD+ + H2O <=> (S)-Lactate + NADH + H+ (R01446, EC 1.2.1.22). Catalysed by lactaldehyde dehydrogenase / glycolaldehyde dehydrogenase: aldA.
- N-Succinyl-LL-2,6-diaminoheptanedioate <=> LL-2,6-Diaminoheptanedioate. N-Succinyl-LL-2,6-diaminoheptanedioate + H2O <=> Succinate + LL-2,6-Diaminoheptanedioate (R02734, EC 3.5.1.18). Catalysed by succinyl-diaminopimelate desuccinylase: dapE (EO087_05450).
- LL-2,6-Diaminoheptanedioate <=> meso-2,6-Diaminoheptanedioate (R02735, EC 5.1.1.7). Catalysed by diaminopimelate epimerase: EO087_11825.
- meso-2,6-Diaminoheptanedioate <=> L-Lysine. meso-2,6-Diaminoheptanedioate <=> L-Lysine + CO2 (R00451, EC 4.1.1.20). Catalysed by bifunctional diaminopimelate decarboxylase / aspartate kinase: EO087_15585.
- L-Fuculose 1-phosphate <=> (S)-Lactaldehyde + Glycerone phosphate. L-Fuculose 1-phosphate <=> Glycerone phosphate + (S)-Lactaldehyde (R02262, EC 4.1.2.17). Catalysed by L-fuculose-phosphate aldolase: EO087_02585, EO087_09360.
- 2-Carboxy-2,5-dihydro-5-oxofuran-2-acetate <=> 2-Oxo-2,3-dihydrofuran-5-acetate. 2-Carboxy-2,5-dihydro-5-oxofuran-2-acetate <=> 2-Oxo-2,3-dihydrofuran-5-acetate + CO2 (R03470, EC 4.1.1.44). Catalysed by 4-carboxymuconolactone decarboxylase: EO087_01425.
- 3-Hydroxy-3-(4-methylpent-3-en-1-yl)glutaryl-CoA <=> 7-Methyl-3-oxo-6-octenoyl-CoA. 3-Hydroxy-3-(4-methylpent-3-en-1-yl)glutaryl-CoA <=> 7-Methyl-3-oxo-6-octenoyl-CoA + Acetate (R08090, EC 4.1.3.4). Catalysed by hydroxymethylglutaryl-CoA lyase: EO087_15850.
- 7-Methyl-3-oxo-6-octenoyl-CoA <=> 5-Methylhex-4-enoyl-CoA + Acetyl-CoA. 7-Methyl-3-oxo-6-octenoyl-CoA + CoA <=> 5-Methylhex-4-enoyl-CoA + Acetyl-CoA (R08091, EC 2.3.1.16). Catalysed by acetyl-CoA acyltransferase: EO087_00900.
- (2E)-5-Methylhexa-2,4-dienoyl-CoA <=> 3-Hydroxy-5-methylhex-4-enoyl-CoA. (2E)-5-Methylhexa-2,4-dienoyl-CoA + H2O <=> 3-Hydroxy-5-methylhex-4-enoyl-CoA (R08093, EC 4.2.1.17). Catalysed by 3-hydroxyacyl-CoA dehydrogenase / enoyl-CoA hydratase / 3-hydroxybutyryl-CoA epimerase: EO087_14565.
- 3-Hydroxy-5-methylhex-4-enoyl-CoA <=> 5-Methyl-3-oxo-4-hexenoyl-CoA. 3-Hydroxy-5-methylhex-4-enoyl-CoA + NAD+ <=> 5-Methyl-3-oxo-4-hexenoyl-CoA + NADH + H+ (R08094, EC 1.1.1.35). Catalysed by 3-hydroxyacyl-CoA dehydrogenase / enoyl-CoA hydratase / 3-hydroxybutyryl-CoA epimerase: EO087_14565.
- 5-Methyl-3-oxo-4-hexenoyl-CoA <=> 3-Methylcrotonyl-CoA. 5-Methyl-3-oxo-4-hexenoyl-CoA + CoA <=> 3-Methylcrotonyl-CoA + Acetyl-CoA (R08095, EC 2.3.1.16). Catalysed by acetyl-CoA acyltransferase: EO087_00900.
- O-Phospho-L-serine <=> 3-Phosphonooxypyruvate. O-Phospho-L-serine + 2-Oxoglutarate <=> 3-Phosphonooxypyruvate + L-Glutamate (R04173, EC 2.6.1.52). Catalysed by phosphoserine aminotransferase: serC (EO087_05960).
- 2,3,4,5-Tetrahydrodipicolinate <=> (2S,4S)-4-Hydroxy-2,3,4,5-tetrahydrodipicolinate. 2,3,4,5-Tetrahydrodipicolinate + NAD+ + H2O <=> (2S,4S)-4-Hydroxy-2,3,4,5-tetrahydrodipicolinate + NADH + H+ (R04198, EC 1.17.1.8). Catalysed by 4-hydroxy-tetrahydrodipicolinate reductase: EO087_04465.
- 2,3,4,5-Tetrahydrodipicolinate <=> (2S,4S)-4-Hydroxy-2,3,4,5-tetrahydrodipicolinate. 2,3,4,5-Tetrahydrodipicolinate + NADP+ + H2O <=> (2S,4S)-4-Hydroxy-2,3,4,5-tetrahydrodipicolinate + NADPH + H+ (R04199, EC 1.17.1.8). Catalysed by 4-hydroxy-tetrahydrodipicolinate reductase: EO087_04465.
- 2,3,4,5-Tetrahydrodipicolinate <=> N-Succinyl-2-L-amino-6-oxoheptanedioate. Succinyl-CoA + 2,3,4,5-Tetrahydrodipicolinate + H2O <=> CoA + N-Succinyl-2-L-amino-6-oxoheptanedioate (R04365, EC 2.3.1.117). Catalysed by 2,3,4,5-tetrahydropyridine-2,6-dicarboxylate N-succinyltransferase: dapD (EO087_05460).
- N-Succinyl-LL-2,6-diaminoheptanedioate <=> N-Succinyl-2-L-amino-6-oxoheptanedioate. N-Succinyl-LL-2,6-diaminoheptanedioate + 2-Oxoglutarate <=> N-Succinyl-2-L-amino-6-oxoheptanedioate + L-Glutamate (R04475, EC 2.6.1.17). Catalysed by acetylornithine/N-succinyldiaminopimelate aminotransferase: EO087_09025.
- trans-3-Chloro-2-propene-1-ol <=> trans-3-Chloroallyl aldehyde. trans-3-Chloro-2-propene-1-ol + NAD+ <=> trans-3-Chloroallyl aldehyde + NADH + H+ (R05233, EC 1.1.1.1). Catalysed by S-(hydroxymethyl)glutathione dehydrogenase / alcohol dehydrogenase: EO087_04100.
- cis-3-Chloro-2-propene-1-ol <=> cis-3-Chloroallyl aldehyde. cis-3-Chloro-2-propene-1-ol + NAD+ <=> cis-3-Chloroallyl aldehyde + NADH + H+ (R05234, EC 1.1.1.1). Catalysed by S-(hydroxymethyl)glutathione dehydrogenase / alcohol dehydrogenase: EO087_04100.
- Benzoylacetyl-CoA <=> Benzoyl-CoA. Benzoylacetyl-CoA + CoA <=> Benzoyl-CoA + Acetyl-CoA (R05506, EC 2.3.1.16). Catalysed by acetyl-CoA acyltransferase: EO087_00900.
- Phenylpropanoate <=> cis-3-(Carboxy-ethyl)-3,5-cyclo-hexadiene-1,2-diol. Phenylpropanoate + Oxygen + NADH + H+ <=> cis-3-(Carboxy-ethyl)-3,5-cyclo-hexadiene-1,2-diol + NAD+ (R06782, EC 1.14.12.19). Catalysed by 3-phenylpropionate/trans-cinnamate dioxygenase ferredoxin component: EO087_15510.
- 1-Hydroxymethylnaphthalene <=> 1-Naphthaldehyde. 1-Hydroxymethylnaphthalene + NAD+ <=> 1-Naphthaldehyde + NADH + H+ (R06917, EC 1.1.1.1). Catalysed by S-(hydroxymethyl)glutathione dehydrogenase / alcohol dehydrogenase: EO087_04100.
- (2-Naphthyl)methanol <=> 2-Naphthaldehyde. (2-Naphthyl)methanol + NAD+ <=> 2-Naphthaldehyde + NADH + H+ (R06927, EC 1.1.1.1). Catalysed by S-(hydroxymethyl)glutathione dehydrogenase / alcohol dehydrogenase: EO087_04100.
- 3,24-Dioxocholest-4-en-26-oyl-CoA <=> 3-Oxochol-4-en-24-oyl-CoA. 3,24-Dioxocholest-4-en-26-oyl-CoA + CoA <=> 3-Oxochol-4-en-24-oyl-CoA + Propanoyl-CoA (R13467, EC 2.3.1.16). Catalysed by acetyl-CoA acyltransferase: EO087_00900.
- 3,22-Dioxochol-4-en-24-oyl-CoA <=> 3-Oxopregnene-20-carboxyl-CoA. 3,22-Dioxochol-4-en-24-oyl-CoA + CoA <=> 3-Oxopregnene-20-carboxyl-CoA + Acetyl-CoA (R13471, EC 2.3.1.16). Catalysed by acetyl-CoA acyltransferase: EO087_00900.
- 3-[(3aS,4S,5R,7aS)-5-Hydroxy-7a-methyl-1-oxooctahydro-1H-inden-4-yl]-3-oxopropanoyl-CoA <=> (3aS,4S,5R,7aS)-5-Hydroxy-7a-methyl-1-oxooctahydro-1H-indene-4-carboxyl-CoA + Acetyl-CoA. 3-[(3aS,4S,5R,7aS)-5-Hydroxy-7a-methyl-1-oxooctahydro-1H-inden-4-yl]-3-oxopropanoyl-CoA + CoA <=> (3aS,4S,5R,7aS)-5-Hydroxy-7a-methyl-1-oxooctahydro-1H-indene-4-carboxyl-CoA + Acetyl-CoA (R13479, EC 2.3.1.16). Catalysed by acetyl-CoA acyltransferase: EO087_00900.
- 9-Carboxy-6-methyl-3,7-dioxononanoyl-CoA <=> 7-Carboxy-4-methyl-5-oxoheptanoyl-CoA. 9-Carboxy-6-methyl-3,7-dioxononanoyl-CoA + CoA <=> 7-Carboxy-4-methyl-5-oxoheptanoyl-CoA + Acetyl-CoA (R13483, EC 2.3.1.16). Catalysed by acetyl-CoA acyltransferase: EO087_00900.

[Modules complete in this genome]
- Pentose phosphate pathway (Pentose phosphate cycle) (M00004)
- Pentose phosphate pathway, oxidative phase, glucose-6P => ribulose-5P (M00006)
- Pentose phosphate pathway, non-oxidative phase, fructose-6P => ribose-5P (M00007)
- Entner-Doudoroff pathway, glucose-6P => glyceraldehyde-3P + pyruvate (M00008)
- CAM (Crassulacean acid metabolism), dark (M00168)
- Methylcitrate cycle (M00982)

[Related pathways]
- Glycolysis / Gluconeogenesis; Citrate cycle (TCA cycle); Pentose phosphate pathway; Fructose and mannose metabolism; Ascorbate and aldarate metabolism; Purine metabolism; Glycine, serine and threonine metabolism; Lysine biosynthesis; Lysine degradation; Tyrosine metabolism; Phenylalanine metabolism; Chlorocyclohexane and chlorobenzene degradation; Benzoate degradation; Fluorobenzoate degradation; Inositol phosphate metabolism; Pyruvate metabolism; Toluene degradation; Chloroalkane and chloroalkene degradation; Naphthalene degradation; Glyoxylate and dicarboxylate metabolism; Styrene degradation; Methane metabolism; Carbon fixation by Calvin cycle; Other carbon fixation pathways; Vitamin B6 metabolism; Nicotinate and nicotinamide metabolism; Pinene, camphor and geraniol degradation; Nitrogen metabolism; Sulfur metabolism; Caprolactam degradation
